Organism: Homo sapiens
Category: Metabolite Pathway / Metabolic

Description:
A triglyceride (TG, triacylglycerol, TAG, or triacylglyceride) is an ester derived from glycerol and three fatty acids. Triglycerides are the main constituents of body fat in humans and other animals, as well as vegetable fat. They are also present in the blood to enable the bidirectional transference of adipose fat and blood glucose from the liver, and are a major component of human skin oils. (Wikipedia) De novo biosynthesis of triglycerides is also known as the phosphatidic acid pathway, and it is mainly associated with the liver and adipose tissue. All membrane-localized enzymes are coloured dark green in the image. First, dihydroxyacetone phosphate (or glycerone phosphate) from glycolysis is used by the cytosolic enzyme glycerol-3-phosphate dehydrogenase [NAD(+)] to synthesize sn-glycerol 3-phosphate. Second, the mitochondrial outer membrane enzyme glycerol-3-phosphate acyltransferase esterifies an acyl-group to the sn-1 position of sn-glycerol 3-phosphate to form 1-acyl-sn-glycerol 3-phosphate (lysophosphatidic acid or LPA). The next three steps are localized to the endoplasmic reticulum membrane. The enzyme 1-acyl-sn-glycerol-3-phosphate acyltransferase converts LPA into phosphatidic acid (1,2-diacyl-sn-glycerol 3-phosphate) by esterifying an acyl-group to the sn-2 position of the glycerol backbone. Next, magnesium-dependent phosphatidate phosphatase catalyzes the conversion of phosphatidic acid into diacylglycerol. Last, the enzyme diacylglycerol O-acyltransferase synthesizes triacylglycerol from diacylglycerol and a fatty acyl-CoA.

Reactions:
1. NADH + Dihydroxyacetone phosphate + Hydrogen Ion => NAD + Glycerol 3-phosphate; catalyst: Glycerol-3-phosphate dehydrogenase [NAD(+)], cytoplasmic (GPD1)
2. Anteisopentacosanoyl-CoA + Glycerol 3-phosphate => Coenzyme A + LPA(a-25:0/0:0); catalyst: Glycerol-3-phosphate acyltransferase 1, mitochondrial (GPAM)
3. LPA(a-25:0/0:0) + Anteisoheptadecanoyl-CoA => Coenzyme A + PA(a-25:0/a-17:0); catalyst: 1-acyl-sn-glycerol-3-phosphate acyltransferase alpha (AGPAT1)
4. PA(a-25:0/a-17:0) + Water => DG(a-25:0/a-17:0/0:0) + Phosphate; catalyst: Phosphatidate phosphatase LPIN1 (LPIN1)
5. DG(a-25:0/a-17:0/0:0) + Anteisopentadecanoyl-CoA => Coenzyme A + TG(a-25:0/a-17:0/a-15:0); catalyst: Diacylglycerol O-acyltransferase 1 (DGAT1)

Linked pathways:
Glycolysis via Dihydroxyacetone phosphate

Proteins:
Glycerol-3-phosphate acyltransferase 1, mitochondrial (GPAM, Q9HCL2); Glycerol-3-phosphate dehydrogenase [NAD(+)], cytoplasmic (GPD1, P21695); 1-acyl-sn-glycerol-3-phosphate acyltransferase alpha (AGPAT1, Q99943); Diacylglycerol O-acyltransferase 1 (DGAT1, O75907); Phosphatidate phosphatase LPIN1 (LPIN1, Q14693)

Metabolites:
Anteisoheptadecanoyl-CoA; Anteisopentacosanoyl-CoA; Anteisopentadecanoyl-CoA; Coenzyme A; DG(a-25:0/a-17:0/0:0); Dihydroxyacetone phosphate; Glycerol 3-phosphate; Hydrogen Ion; LPA(a-25:0/0:0); NAD; NADH; PA(a-25:0/a-17:0); Phosphate; TG(a-25:0/a-17:0/a-15:0); Water

References:
PMID 18238778, PMID 21873652, PMID 16214399, PMID 8944226, PMID 24549054, PMID 7772607, PMID 14702039, PMID 17974005

Pathway: De Novo Triacylglycerol Biosynthesis TG(a-25:0/a-17:0/a-15:0) (SMP0039184, PW040088)